Achromobacter xylosoxidans EHA_G1407 (cristalzucsd/Achromobacter_xylosoxidans): Murein Biosynthesis
Organism: Achromobacter xylosoxidans
14 reactions and 12 genes.
The model file names no subsystems; reactions are grouped by the subsystem or pathway that their identifiers have in BiGG, VMH, KEGG or MetaCyc, so a group may be only a fragment of its pathway.

1. Murein polymerizing transglycosylase
   2 Undecaprenyl-diphospho-N-acetylmuramoyl-(N-acetylglucosamine)-L-ala-D-glu-meso-2,6-diaminopimeloyl-D-ala-D-ala [cytoplasm] → 2 H+ [cytoplasm] + Two linked disacharide pentapeptide murein units (uncrosslinked, middle of chain) [periplasm] + 2 Undecaprenyl diphosphate [cytoplasm]
   Genes: (fig|222.368.peg.3352 and fig|222.368.peg.2441) or (fig|222.368.peg.3237 and fig|222.368.peg.3352) or (fig|222.368.peg.1141 and fig|222.368.peg.3352) or (fig|222.368.peg.194 and fig|222.368.peg.3352)

2. Murein polymerizing transglycosylase 2 (three linked units)
   Two linked disacharide pentapeptide murein units (uncrosslinked, middle of chain) [periplasm] + Undecaprenyl-diphospho-N-acetylmuramoyl-(N-acetylglucosamine)-L-ala-D-glu-meso-2,6-diaminopimeloyl-D-ala-D-ala [cytoplasm] → H+ [cytoplasm] + Undecaprenyl diphosphate [cytoplasm] + Three linked disacharide pentapeptide murein units (uncrosslinked, middle of chain) [periplasm]
   Genes: (fig|222.368.peg.3352 and fig|222.368.peg.2441) or (fig|222.368.peg.3237 and fig|222.368.peg.3352) or (fig|222.368.peg.1141 and fig|222.368.peg.3352) or (fig|222.368.peg.194 and fig|222.368.peg.3352)

3. Murein crosslinking transpeptidase 1A:(A2pm->D-ala) (periplasm)
   Three linked disacharide pentapeptide murein units (uncrosslinked, middle of chain) → Three disacharide linked murein units (pentapeptide crosslinked tetrapeptide (A2pm->D-ala) tetrapeptide corsslinked tetrapeptide (A2pm->D-ala)) (middle of chain) + 2 D-Alanine  (periplasm)
   Genes: (fig|222.368.peg.12 and fig|222.368.peg.3356 and fig|222.368.peg.3237) or (fig|222.368.peg.12 and fig|222.368.peg.3356 and fig|222.368.peg.194)

4. Murein D,D-carboxypeptidase (murein5px4px4p) (periplasm), EC 3.4.16.4
   H2O + Three disacharide linked murein units (pentapeptide crosslinked tetrapeptide (A2pm->D-ala) tetrapeptide corsslinked tetrapeptide (A2pm->D-ala)) (middle of chain) → D-Alanine + Three disacharide linked murein units (tetrapeptide crosslinked tetrapeptide (A2pm->D-ala) & tetrapeptide corsslinked tetrapeptide (A2pm->D-ala)) (middle of chain)  (periplasm)
   Genes: fig|222.368.peg.2630 or fig|222.368.peg.4228 or fig|222.368.peg.4228 or fig|222.368.peg.12 or fig|222.368.peg.147

5. Murein D,D-carboxypeptidase (murein5p5p) (periplasm), EC 3.4.16.4
   Two linked disacharide pentapeptide murein units (uncrosslinked, middle of chain) + H2O → Two linked disacharide pentapeptide and tetrapeptide murein units (uncrosslinked, middle of chain) + D-Alanine  (periplasm)
   Genes: fig|222.368.peg.2630 or fig|222.368.peg.4228 or fig|222.368.peg.4228 or fig|222.368.peg.12 or fig|222.368.peg.147

6. Murein D,D-carboxypeptidase (murein5p4p) (periplasm), EC 3.4.16.4
   H2O + Two linked disacharide pentapeptide and tetrapeptide murein units (uncrosslinked, middle of chain) → Two linked disacharide tetrapeptide murein units (uncrosslinked, middle of chain) + D-Alanine  (periplasm)
   Genes: fig|222.368.peg.2630 or fig|222.368.peg.4228 or fig|222.368.peg.4228 or fig|222.368.peg.12 or fig|222.368.peg.147

7. Murein L,D-carboxypeptidase (murein4p4p) (periplasm), EC 3.4.17.13
   H2O + Two linked disacharide tetrapeptide murein units (uncrosslinked, middle of chain) → D-Alanine + Two linked disacharide tetrapeptide and tripeptide murein units (uncrosslinked, middle of chain)  (periplasm)
   Genes: fig|222.368.peg.4767 or fig|222.368.peg.2154

8. Murein L,D-carboxypeptidase (murein4p3p) (periplasm), EC 3.4.17.13
   H2O + Two linked disacharide tetrapeptide and tripeptide murein units (uncrosslinked, middle of chain) → Two linked disacharide tripeptide murein units (uncrosslinked, middle of chain) + D-Alanine  (periplasm)
   Genes: fig|222.368.peg.4767 or fig|222.368.peg.2154

9. Murein L,D-carboxypeptidase (murein5p5p) (periplasm), EC 3.4.17.13
   Two linked disacharide pentapeptide murein units (uncrosslinked, middle of chain) + H2O → D-Alanyl-D-alanine + Two linked disacharide pentapeptide and tripeptide murein units (uncrosslinked, middle of chain)  (periplasm)
   Genes: fig|222.368.peg.4767 or fig|222.368.peg.2154

10. Murein D,D-carboxypeptidase (murein5p3p) (periplasm), EC 3.4.16.4
   H2O + Two linked disacharide pentapeptide and tripeptide murein units (uncrosslinked, middle of chain) → D-Alanine + Two linked disacharide tetrapeptide and tripeptide murein units (uncrosslinked, middle of chain)  (periplasm)
   Genes: fig|222.368.peg.2630 or fig|222.368.peg.4228 or fig|222.368.peg.4228 or fig|222.368.peg.12 or fig|222.368.peg.147

11. Murein crosslinking transpeptidase 1A:(A2pm->D-ala) (periplasm)
   Two linked disacharide pentapeptide murein units (uncrosslinked, middle of chain) → Two disacharide linked murein units, pentapeptide crosslinked tetrapeptide (A2pm->D-ala) (middle of chain) + D-Alanine  (periplasm)
   Genes: (fig|222.368.peg.12 and fig|222.368.peg.3356 and fig|222.368.peg.3237) or (fig|222.368.peg.12 and fig|222.368.peg.3356 and fig|222.368.peg.194)

12. Murein D,D-carboxypeptidase (murein5px4p) (periplasm), EC 3.4.16.4
   H2O + Two disacharide linked murein units, pentapeptide crosslinked tetrapeptide (A2pm->D-ala) (middle of chain) → Two disacharide linked murein units, tetrapeptide corsslinked tetrapeptide (A2pm->D-ala) (middle of chain) + D-Alanine  (periplasm)
   Genes: fig|222.368.peg.2630 or fig|222.368.peg.147 or fig|222.368.peg.4228 or fig|222.368.peg.2630 or fig|222.368.peg.147 or fig|222.368.peg.2630 or fig|222.368.peg.147

13. Murein L,D-carboxypeptidase (murein5px4p) (periplasm), EC 3.4.17.13
   H2O + Two disacharide linked murein units, pentapeptide crosslinked tetrapeptide (A2pm->D-ala) (middle of chain) → Two disacharide linked murein units, tripeptide crosslinked tetrapeptide (A2pm->D-ala) (middle of chain) + D-Alanyl-D-alanine  (periplasm)
   Genes: fig|222.368.peg.4767 or fig|222.368.peg.2154

14. Murein L,D-carboxypeptidase (murein5px3p) (periplasm), EC 3.4.17.13
   H2O + Two disacharide linked murein units, pentapeptide corsslinked tripeptide (A2pm->A2pm) (middle of chain) → D-Alanyl-D-alanine + Two disacharide linked murein units, tripeptide crosslinked tripeptide (A2pm->A2pm) (middle of chain)  (periplasm)
   Genes: fig|222.368.peg.4767 or fig|222.368.peg.2154